One subsystem of 2420309.3 (emmamglass/Bacterial_Pathogens_GENRE_Database), a genome-scale metabolic model of Streptococcus sp. FDAARGOS_521: 13 reactions and 11 genes.
The model file names no subsystems; reactions are grouped by the subsystem or pathway that their identifiers have in BiGG, VMH, KEGG or MetaCyc, so a group may be only a fragment of its pathway.
The model names genes by KEGG entries, such as sag:SAG0403. These are probably homologs, not this organism's own genes.

reaction | equation | compartment | EC | gene rule | PMID
5-Formyltetrahydrofolate Cyclo-Ligase | ATP + 5-Formyltetrahydrofolate => 5-10-Methenyltetrahydrofolate + ADP + Phosphate | cytosol | 6.3.3.2 | sag:SAG0403 or lcn:C270_04450 or rum:CK1_06990 | -
N2-Formyl-N1-(5-phospho-D-ribosyl)glycinamide formyltransferase | 2 H+ + Tetrahydrofolate + N-Formyl-GAR <=> GAR + H2O + 5-10-Methenyltetrahydrofolate | cytosol | 2.1.2.2 | sag:SAG0028 | -
Methenyltetrahydrofolate Cyclohydrolase | H+ + 10-Formyltetrahydrofolate <=> H2O + 5-10-Methenyltetrahydrofolate | cytosol | 3.5.4.9 | sag:SAG0494 | -
Methylenetetrahydrofolate Dehydrogenase (Nadp+) | NADPH + 5-10-Methenyltetrahydrofolate <=> NADP + 5-10-Methylenetetrahydrofolate | cytosol | 1.5.1.5 | sag:SAG0494 | -
RXN-6321 | H+ + 5-Formyltetrahydrofolate => H2O + 5-10-Methenyltetrahydrofolate | cytosol | 2.1.2.10 | led:BBK82_43710 | -
10-Formyltetrahydrofolate:L-methionyl-tRNA N-formyltransferase | 10-Formyltetrahydrofolate + L-Methionyl-tRNA <=> N-Formylmethionyl-tRNA + H+ + Tetrahydrofolate | cytosol | 2.1.2.9 | sag:SAG0316 or tmr:Tmar_0918 or eat:EAT1b_2867 | -
Formate--Tetrahydrofolate Ligase | ATP + Formate + Tetrahydrofolate <=> ADP + Phosphate + 10-Formyltetrahydrofolate | cytosol | 6.3.4.3 | sag:SAG1055 | -
5,6,7,8-Tetrahydrofolate:Nadp+ Oxidoreductase | Folate + 2 NADPH + 2 H+ <=> 2 NADP + Tetrahydrofolate | cytosol | 1.5.1.3 | sag:SAG1314 | -
5,6,7,8-tetrahydrofolate:NADP+ oxidoreductase | NADP + Tetrahydrofolate <=> NADPH + H+ + Dihydrofolate | cytosol | 1.5.1.3 | sag:SAG1314 | -
Dihydrofolate:NAD+ oxidoreductase | NAD + Dihydrofolate <=> NADH + H+ + Folate | cytosol | 1.5.1.3 | sag:SAG1314 | -
5,6,7,8-Tetrahydrofolate:NAD+ oxidoreductase | 2 NAD + Tetrahydrofolate <=> 2 NADH + 2 H+ + Folate | cytosol | 1.5.1.3 | sag:SAG1314 | -
Dihydrofolate:NADP+ oxidoreductase | NADP + Dihydrofolate <=> NADPH + H+ + Folate | cytosol | 1.5.1.3 | sag:SAG1314 | -
5,6,7,8-Tetrahydrofolate:NAD+ oxidoreductase | NADH + H+ + Dihydrofolate <=> NAD + Tetrahydrofolate | cytosol | 1.5.1.3 | sag:SAG1314 | -

Subsystem: One carbon pool by folate